# Cardiolipin Biosynthesis CL(i-14:0/16:0/21:0/23:0) (SMP0315681)

Organism: Mus musculus
Category: Metabolite Pathway / Metabolic

## Description
Cardiolipin (CL) is an important component of the inner mitochondrial membrane where it constitutes about 20% of the total lipid composition. It is essential for the optimal function of numerous enzymes that are involved in mitochondrial energy metabolism (Wikipedia). Cardiolipin biosynthesis occurs mainly in the mitochondria, but there also exists an alternative synthesis route for CDP-diacylglycerol that takes place in the endoplasmic reticulum. This second route may supplement this pathway. All membrane-localized enzymes are coloured dark green in the image. First, dihydroxyacetone phosphate (or glycerone phosphate) from glycolysis is used by the cytosolic enzyme glycerol-3-phosphate dehydrogenase [NAD(+)] to synthesize sn-glycerol 3-phosphate. Second, the mitochondrial outer membrane enzyme glycerol-3-phosphate acyltransferase esterifies an acyl-group to the sn-1 position of sn-glycerol 3-phosphate to form 1-acyl-sn-glycerol 3-phosphate (lysophosphatidic acid or LPA). Third, the enzyme 1-acyl-sn-glycerol-3-phosphate acyltransferase converts LPA into phosphatidic acid (PA or 1,2-diacyl-sn-glycerol 3-phosphate) by esterifying an acyl-group to the sn-2 position of the glycerol backbone. PA is then transferred to the inner mitochondrial membrane to continue cardiolipin synthesis. Fourth, magnesium-dependent phosphatidate cytidylyltransferase catalyzes the conversion of PA into CDP-diacylglycerol. Fifth, CDP-diacylglycerol--glycerol-3-phosphate 3-phosphatidyltransferase synthesizes phosphatidylglycerophosphate (PGP). Sixth, phosphatidylglycerophosphatase and protein-tyrosine phosphatase dephosphorylates PGP to form phosphatidylglycerol (PG). Last, cardiolipin synthase catalyzes the synthesis of cardiolipin by transferring a phosphatidyl group from a second CDP-diacylglycerol to PG. It requires a divalent metal cation cofactor.

## References
PMID 3027100, PMID 3755721, PMID 3015943, PMID 1721057, PMID 16682971, PMID 16141072